A KEGG organism pathway
Organism: Streptococcus pneumoniae P1031 (serotype 1) (Prokaryotes > Bacteria > Bacilli > Streptococcus)
The steps and any description are KEGG's general ones. This genome's genes are matched to them by orthology.

Reaction sequence 1:
(1) beta-D-Glucose 6-phosphate <=> D-Glucono-1,5-lactone 6-phosphate. beta-D-Glucose 6-phosphate + NADP+ <=> D-Glucono-1,5-lactone 6-phosphate + NADPH + H+ (R02736, EC 1.1.1.363, 1.1.1.49). Catalysed by glucose-6-phosphate 1-dehydrogenase: zwf (SPP_1280). Alternatively: beta-D-Glucose 6-phosphate + NAD+ <=> D-Glucono-1,5-lactone 6-phosphate + NADH + H+ (R10907, EC 1.1.1.363). Catalysed by glucose-6-phosphate 1-dehydrogenase: zwf.
(2) D-Glucono-1,5-lactone 6-phosphate <=> 6-Phospho-D-gluconate. D-Glucono-1,5-lactone 6-phosphate + H2O <=> 6-Phospho-D-gluconate (R02035, EC 3.1.1.31). Catalysed by 6-phosphogluconolactonase: SPP_1525.
(3) 6-Phospho-D-gluconate <=> D-Ribulose 5-phosphate. 6-Phospho-D-gluconate + NADP+ <=> D-Ribulose 5-phosphate + CO2 + NADPH + H+ (R01528, EC 1.1.1.44). Catalysed by 6-phosphogluconate dehydrogenase: gnd (SPP_0413). Alternatively: 6-Phospho-D-gluconate + NAD+ <=> D-Ribulose 5-phosphate + CO2 + NADH + H+ (R10221, EC 1.1.1.343). Catalysed by 6-phosphogluconate dehydrogenase: gnd.

Reaction sequence 2:
(1) Ascorbate <=> L-Ascorbate 6-phosphate. Protein N(pi)-phospho-L-histidine + Ascorbate <=> Protein histidine + L-Ascorbate 6-phosphate (R07671, EC 2.7.1.194). Catalysed by ascorbate PTS system EIIA or EIIAB component: SPP_2072; ascorbate PTS system EIIB component: SPP_2073, SPP_2186; ascorbate PTS system EIIC component: SPP_2074, SPP_2185.
(2) L-Ascorbate 6-phosphate <=> 3-Dehydro-L-gulonate 6-phosphate. L-Ascorbate 6-phosphate + H2O <=> 3-Dehydro-L-gulonate 6-phosphate (R07677, EC 3.1.1.-). Catalysed by L-ascorbate 6-phosphate lactonase: SPP_2067.
(3) 3-Dehydro-L-gulonate 6-phosphate <=> L-Xylulose 5-phosphate. 3-Dehydro-L-gulonate 6-phosphate + H+ <=> L-Xylulose 5-phosphate + CO2 (R07125, EC 4.1.1.85). Catalysed by 3-dehydro-L-gulonate-6-phosphate decarboxylase: SPP_2071.
(4) L-Xylulose 5-phosphate <=> L-Ribulose 5-phosphate. L-Ribulose 5-phosphate <=> L-Xylulose 5-phosphate (R03244, EC 5.1.3.22). Catalysed by L-ribulose-5-phosphate 3-epimerase: SPP_2070.
(5) L-Ribulose 5-phosphate <=> D-Xylulose 5-phosphate (R05850, EC 5.1.3.4). Catalysed by L-ribulose-5-phosphate 4-epimerase: SPP_2069.

Reaction sequence 3:
(1) Acetyl-CoA <=> Acetyl phosphate. Acetyl-CoA + Orthophosphate <=> CoA + Acetyl phosphate (R00230, EC 2.3.1.8). Catalysed by phosphate acetyltransferase: pta (SPP_1105).
(2) Acetyl phosphate <=> Acetate. ATP + Acetate <=> ADP + Acetyl phosphate (R00315, EC 2.7.2.1). Catalysed by acetate kinase: ackA (SPP_2080).

Reaction sequence 4 (genes listed for only part of it):
(1) beta-D-Glucose 6-phosphate <=> D-Glucono-1,5-lactone 6-phosphate. Reaction R02736 (zwf), as in step 1 of reaction sequence 1. Alternatively: Reaction R10907 (zwf), as in step 1 of reaction sequence 1.
(2) D-Glucono-1,5-lactone 6-phosphate <=> 6-Phospho-D-gluconate. Reaction R02035 (SPP_1525), as in step 2 of reaction sequence 1.
(3) 6-Phospho-D-gluconate <=> D-Ribulose 5-phosphate. Reaction R01528 (gnd), as in step 3 of reaction sequence 1. Alternatively: Reaction R10221 (gnd), as in step 3 of reaction sequence 1.
(4) D-Ribulose 5-phosphate <=> D-Xylulose 5-phosphate (R01529, EC 5.1.3.1). Catalysed by ribulose-phosphate 3-epimerase: rpe (SPP_2003).
(5) From the product of step 3: D-Ribulose 5-phosphate <=> D-Ribose 5-phosphate. D-Ribose 5-phosphate <=> D-Ribulose 5-phosphate (R01056, EC 5.3.1.6). Catalysed by ribose 5-phosphate isomerase A: rpiA (SPP_0834).
(6) D-Ribose 5-phosphate + D-Xylulose 5-phosphate <=> Sedoheptulose 7-phosphate + D-Glyceraldehyde 3-phosphate. Sedoheptulose 7-phosphate + D-Glyceraldehyde 3-phosphate <=> D-Ribose 5-phosphate + D-Xylulose 5-phosphate (R01641, EC 2.2.1.1). Catalysed by transketolase: tkt1 (SPP_1637), tkt2 (SPP_2066), SPP_2183, SPP_2184.
(7) Sedoheptulose 7-phosphate + D-Glyceraldehyde 3-phosphate <=> D-Erythrose 4-phosphate + D-Fructose 6-phosphate. Reaction R08575. No gene is listed for this step.
(8) D-Erythrose 4-phosphate + D-Xylulose 5-phosphate <=> D-Fructose 6-phosphate + D-Glyceraldehyde 3-phosphate. D-Fructose 6-phosphate + D-Glyceraldehyde 3-phosphate <=> D-Erythrose 4-phosphate + D-Xylulose 5-phosphate (R01067, EC 2.2.1.1). Catalysed by transketolase: tkt1, tkt2, SPP_2183, SPP_2184.
(9) D-Fructose 6-phosphate <=> alpha-D-Glucose 6-phosphate. alpha-D-Glucose 6-phosphate <=> D-Fructose 6-phosphate (R13199, EC 5.3.1.9). Catalysed by glucose-6-phosphate isomerase: pgi (SPP_2125).
(10) alpha-D-Glucose 6-phosphate <=> beta-D-Glucose 6-phosphate (R02739, EC 5.3.1.9). Catalysed by glucose-6-phosphate isomerase: pgi.

Reaction sequence 5 (genes listed for only part of it):
(1) CO2 + D-Ribulose 1,5-bisphosphate <=> 3-Phospho-D-glycerate. Reaction R00024. No gene is listed for this step.
(2) 3-Phospho-D-glycerate <=> 3-Phospho-D-glyceroyl phosphate. ATP + 3-Phospho-D-glycerate <=> ADP + 3-Phospho-D-glyceroyl phosphate (R01512, EC 2.7.2.3). Catalysed by phosphoglycerate kinase: pgk (SPP_0521).
(3) 3-Phospho-D-glyceroyl phosphate <=> D-Glyceraldehyde 3-phosphate. D-Glyceraldehyde 3-phosphate + Orthophosphate + NAD+ <=> 3-Phospho-D-glyceroyl phosphate + NADH + H+ (R01061, EC 1.2.1.12). Catalysed by glyceraldehyde 3-phosphate dehydrogenase (phosphorylating): gap (SPP_2050).
(4) D-Glyceraldehyde 3-phosphate <=> Glycerone phosphate (R01015, EC 5.3.1.1). Catalysed by triosephosphate isomerase (TIM): tpiA (SPP_1597).
(5) D-Glyceraldehyde 3-phosphate + Glycerone phosphate <=> D-Fructose 1,6-bisphosphate. D-Fructose 1,6-bisphosphate <=> Glycerone phosphate + D-Glyceraldehyde 3-phosphate (R01068, EC 4.1.2.13). Catalysed by fructose-bisphosphate aldolase, class II: fba (SPP_0619).
(6) D-Fructose 1,6-bisphosphate <=> D-Fructose 6-phosphate. Reaction R00762. No gene is listed for this step.
(7) D-Fructose 6-phosphate + D-Glyceraldehyde 3-phosphate <=> D-Erythrose 4-phosphate + D-Xylulose 5-phosphate. Reaction R01067 (tkt1, tkt2, SPP_2183, SPP_2184), as in step 8 of reaction sequence 4.
(8) D-Erythrose 4-phosphate + Glycerone phosphate <=> Sedoheptulose 1,7-bisphosphate. Sedoheptulose 1,7-bisphosphate <=> Glycerone phosphate + D-Erythrose 4-phosphate (R01829, EC 4.1.2.13). Catalysed by fructose-bisphosphate aldolase, class II: fba.
(9) From the product of step 7: D-Erythrose 4-phosphate + D-Fructose 6-phosphate <=> Sedoheptulose 7-phosphate + D-Glyceraldehyde 3-phosphate. Reaction R08575. No gene is listed for this step.
(10) From the product of step 8: Sedoheptulose 1,7-bisphosphate <=> Sedoheptulose 7-phosphate. Reaction R01845. No gene is listed for this step.
(11) Sedoheptulose 7-phosphate + D-Glyceraldehyde 3-phosphate <=> D-Ribose 5-phosphate + D-Xylulose 5-phosphate. Reaction R01641 (tkt1, tkt2, SPP_2183, SPP_2184), as in step 6 of reaction sequence 4.
(12) D-Ribose 5-phosphate <=> D-Ribulose 5-phosphate. Reaction R01056 (rpiA), as in step 5 of reaction sequence 4.
(13) From the product of step 11: D-Xylulose 5-phosphate <=> D-Ribulose 5-phosphate. Reaction R01529 (rpe), as in step 4 of reaction sequence 4.
(14) D-Ribulose 5-phosphate <=> D-Ribulose 1,5-bisphosphate. Reaction R01523. No gene is listed for this step.

Reaction sequence 6 (genes listed for only part of it):
(1) D-Gluconic acid <=> 2-Dehydro-3-deoxy-D-gluconate. Reaction R01538. No gene is listed for this step.
(2) 2-Dehydro-3-deoxy-D-gluconate <=> 2-Dehydro-3-deoxy-6-phospho-D-gluconate. ATP + 2-Dehydro-3-deoxy-D-gluconate <=> ADP + 2-Dehydro-3-deoxy-6-phospho-D-gluconate (R01541, EC 2.7.1.45). Catalysed by 2-dehydro-3-deoxygluconokinase: SPP_0353.
(3) 2-Dehydro-3-deoxy-6-phospho-D-gluconate <=> D-Glyceraldehyde 3-phosphate + Pyruvate (R05605, EC 4.1.2.14). Catalysed by 2-dehydro-3-deoxyphosphogluconate aldolase / (4S)-4-hydroxy-2-oxoglutarate aldolase: SPP_0352.
(4) D-Glyceraldehyde 3-phosphate <=> 3-Phospho-D-glyceroyl phosphate. Reaction R01061 (gap), as in step 3 of reaction sequence 5.
(5) 3-Phospho-D-glyceroyl phosphate <=> 3-Phospho-D-glycerate. Reaction R01512 (pgk), as in step 2 of reaction sequence 5.

Further reactions:
Acetyl-CoA <=> Malonyl-CoA. ATP + Acetyl-CoA + HCO3- <=> ADP + Orthophosphate + Malonyl-CoA (R00742, EC 6.4.1.2). Catalysed by acetyl-CoA carboxylase, biotin carboxylase subunit: accC (SPP_0456); acetyl-CoA carboxylase carboxyl transferase subunit alpha: accA (SPP_0458); acetyl-CoA carboxylase carboxyl transferase subunit beta: accD (SPP_0457); acetyl-CoA carboxylase biotin carboxyl carrier protein: accB (SPP_0454).
Catechol <=> 2-Hydroxymuconate semialdehyde. Catechol + Oxygen <=> 2-Hydroxymuconate semialdehyde (R00816, EC 1.13.11.2). Catalysed by catechol 2,3-dioxygenase: SPP_0131.
2-Hydroxymuconate <=> gamma-Oxalocrotonate (R03966, EC 5.3.2.6). Catalysed by 4-oxalocrotonate tautomerase: SPP_1023.
Acetaldehyde <=> Acetyl-CoA. Acetaldehyde + CoA + NAD+ <=> Acetyl-CoA + NADH + H+ (R00228, EC 1.2.1.10). Catalysed by acetaldehyde dehydrogenase / alcohol dehydrogenase: SPP_2062.
4-Methylcatechol <=> 2-Hydroxy-5-methyl-cis,cis-muconic semialdehyde. 4-Methylcatechol + Oxygen <=> 2-Hydroxy-5-methyl-cis,cis-muconic semialdehyde (R05295, EC 1.13.11.2). Catalysed by catechol 2,3-dioxygenase: SPP_0131.
2-Hydroxy-5-methyl-cis,cis-muconate <=> 2-Oxo-5-methyl-cis-muconate (R05389, EC 5.3.2.6). Catalysed by 4-oxalocrotonate tautomerase: SPP_1023.
Phosphoenolpyruvate <=> Oxaloacetate. Orthophosphate + Oxaloacetate <=> H2O + Phosphoenolpyruvate + CO2 (R00345, EC 4.1.1.31). Catalysed by phosphoenolpyruvate carboxylase: ppc (SPP_1074).
2-Oxoglutarate <=> L-Glutamate. L-Glutamate + NADP+ + H2O <=> 2-Oxoglutarate + Ammonia + NADPH + H+ (R00248, EC 1.4.1.4). Catalysed by glutamate dehydrogenase (NADP+): SPP_1344.
Glycine <=> L-Serine. 5,10-Methylenetetrahydrofolate + Glycine + H2O <=> Tetrahydrofolate + L-Serine (R00945, EC 2.1.2.1). Catalysed by glycine hydroxymethyltransferase: glyA (SPP_1030).
D-Glycerate <=> 2-Phospho-D-glycerate. D-Glycerate + ATP <=> 2-Phospho-D-glycerate + ADP (R08572, EC 2.7.1.165). Catalysed by glycerate 2-kinase: SPP_1132.
2-Phospho-D-glycerate <=> Phosphoenolpyruvate. 2-Phospho-D-glycerate <=> Phosphoenolpyruvate + H2O (R00658, EC 4.2.1.11). Catalysed by enolase 1/2/3: eno (SPP_1133).
Formate + Tetrahydrofolate <=> 10-Formyltetrahydrofolate. Tetrahydrofolate + Formate + ATP <=> ADP + Orthophosphate + 10-Formyltetrahydrofolate (R00943, EC 6.3.4.3). Catalysed by formate--tetrahydrofolate ligase: fhs (SPP_1267).
10-Formyltetrahydrofolate <=> 5,10-Methenyltetrahydrofolate. 5,10-Methenyltetrahydrofolate + H2O <=> 10-Formyltetrahydrofolate + H+ (R01655, EC 3.5.4.9). Catalysed by methylenetetrahydrofolate dehydrogenase (NADP+) / methenyltetrahydrofolate cyclohydrolase: SPP_0832.
5,10-Methenyltetrahydrofolate <=> 5,10-Methylenetetrahydrofolate. 5,10-Methylenetetrahydrofolate + NADP+ <=> 5,10-Methenyltetrahydrofolate + NADPH (R01220, EC 1.5.1.5). Catalysed by methylenetetrahydrofolate dehydrogenase (NADP+) / methenyltetrahydrofolate cyclohydrolase: SPP_0832.
5,10-Methylenetetrahydrofolate <=> 5-Methyltetrahydrofolate. 5-Methyltetrahydrofolate + NAD+ <=> 5,10-Methylenetetrahydrofolate + NADH + H+ (R07168, EC 1.5.1.54). Catalysed by methylenetetrahydrofolate reductase (NADH): metF (SPP_0603).
L-Aspartate <=> 4-Phospho-L-aspartate. ATP + L-Aspartate <=> ADP + 4-Phospho-L-aspartate (R00480, EC 2.7.2.4). Catalysed by aspartate kinase: SPP_0444.
4-Phospho-L-aspartate <=> L-Aspartate 4-semialdehyde. L-Aspartate 4-semialdehyde + Orthophosphate + NADP+ <=> 4-Phospho-L-aspartate + NADPH + H+ (R02291, EC 1.2.1.11). Catalysed by aspartate-semialdehyde dehydrogenase: asd (SPP_1020).
D-Fructose 6-phosphate <=> D-Fructose 1,6-bisphosphate. ATP + D-Fructose 6-phosphate <=> ADP + D-Fructose 1,6-bisphosphate (R00756, EC 2.7.1.11). Catalysed by 6-phosphofructokinase 1: pfkA (SPP_0904).
Pyruvate <=> Phosphoenolpyruvate. ATP + Pyruvate <=> ADP + Phosphoenolpyruvate (R00200, EC 2.7.1.40). Catalysed by pyruvate kinase: pyk (SPP_0905).
Pyruvate <=> Acetyl-CoA. Pyruvate + CoA + NAD+ <=> Acetyl-CoA + CO2 + NADH + H+ (R00209, EC 1.2.1.104). Catalysed by pyruvate dehydrogenase E1 component subunit alpha: SPP_1207; pyruvate dehydrogenase E1 component subunit beta: SPP_1206; dihydrolipoyl dehydrogenase: lpdA (SPP_1204); pyruvate dehydrogenase E2 component (dihydrolipoyllysine-residue acetyltransferase): SPP_1205.
Pyruvate <=> Acetyl-CoA. Acetyl-CoA + Formate <=> CoA + Pyruvate (R00212, EC 2.3.1.54). Catalysed by formate C-acetyltransferase: pflB (SPP_0493).
2-Oxoglutarate <=> Succinyl-CoA. 2-Oxoglutarate + CoA + NAD+ <=> Succinyl-CoA + CO2 + NADH + H+ (R08549, EC 1.2.1.105). Catalysed by dihydrolipoyl dehydrogenase: lpdA.
D-Glyceraldehyde 3-phosphate <=> 3-Phospho-D-glycerate. D-Glyceraldehyde 3-phosphate + NADP+ + H2O <=> 3-Phospho-D-glycerate + NADPH + H+ (R01058, EC 1.2.1.9). Catalysed by glyceraldehyde-3-phosphate dehydrogenase (NADP+): SPP_1125.
D-Ribose 5-phosphate <=> 5-Phospho-alpha-D-ribose 1-diphosphate. ATP + D-Ribose 5-phosphate <=> AMP + 5-Phospho-alpha-D-ribose 1-diphosphate (R01049, EC 2.7.6.1). Catalysed by ribose-phosphate pyrophosphokinase: SPP_0092, SPP_1100.
L-Serine <=> O-Acetyl-L-serine. L-Serine + Acetyl-CoA <=> O-Acetyl-L-serine + CoA (R00586, EC 2.3.1.30). Catalysed by serine O-acetyltransferase: cysE (SPP_0606).
Hydrogen sulfide + O-Acetyl-L-serine <=> Acetate + L-Cysteine. O-Acetyl-L-serine + Hydrogen sulfide <=> L-Cysteine + Acetate (R00897, EC 2.5.1.47). Catalysed by cysteine synthase: cysK (SPP_2263).
L-Serine <=> 5,10-Methylenetetrahydromethanopterin. L-Serine + 5,6,7,8-Tetrahydromethanopterin <=> 5,10-Methylenetetrahydromethanopterin + Glycine + H2O (R09099, EC 2.1.2.1). Catalysed by glycine hydroxymethyltransferase: glyA.
2-Phospho-D-glycerate <=> 3-Phospho-D-glycerate (R01518, EC 5.4.2.11). Catalysed by 2,3-bisphosphoglycerate-dependent phosphoglycerate mutase: SPP_1674.
alpha-D-Glucose 6-phosphate <=> beta-D-Fructose 6-phosphate (R02740, EC 5.3.1.9). Catalysed by glucose-6-phosphate isomerase: pgi.
2,3-Dihydroxytoluene <=> 2-Hydroxy-6-keto-2,4-heptadienoate. 2,3-Dihydroxytoluene + Oxygen <=> 2-Hydroxy-6-keto-2,4-heptadienoate (R04089, EC 1.13.11.2). Catalysed by catechol 2,3-dioxygenase: SPP_0131.
L-Aspartate 4-semialdehyde <=> (2S,4S)-4-Hydroxy-2,3,4,5-tetrahydrodipicolinate. L-Aspartate 4-semialdehyde + Pyruvate <=> (2S,4S)-4-Hydroxy-2,3,4,5-tetrahydrodipicolinate + H2O (R10147, EC 4.3.3.7). Catalysed by 4-hydroxy-tetrahydrodipicolinate synthase: dapA (SPP_1021).
Ammonia <=> L-Glutamine. ATP + L-Glutamate + Ammonia <=> ADP + Orthophosphate + L-Glutamine (R00253, EC 6.3.1.2). Catalysed by glutamine synthetase: glnA (SPP_0524).
3'-Phosphoadenylyl sulfate <=> Adenylyl sulfate. 3'-Phosphoadenylyl sulfate + H2O <=> Adenylyl sulfate + Orthophosphate (R00508, EC 3.1.3.7). Catalysed by bifunctional oligoribonuclease and PAP phosphatase NrnA: SPP_1338.
O-Succinyl-L-homoserine + Hydrogen sulfide <=> L-Homocysteine + Succinate (R01288, EC 2.5.1.48). Catalysed by cystathionine gamma-synthase: SPP_1545.
Carbamoyl phosphate <=> Ammonia + CO2. ATP + Ammonia + HCO3- <=> ADP + Carbamoyl phosphate + H2O (R00150, EC 2.7.2.2). Catalysed by carbamate kinase: arcC (SPP_2201).
D-Glucose 1-phosphate <=> UDP-glucose. UTP + D-Glucose 1-phosphate <=> Diphosphate + UDP-glucose (R00289, EC 2.7.7.9). Catalysed by UTP--glucose-1-phosphate uridylyltransferase: galU (SPP_2147).
UDP-glucose <=> UDP-glucuronate. UDP-glucose + H2O + 2 NAD+ <=> UDP-glucuronate + 2 NADH + 2 H+ (R00286, EC 1.1.1.22). Catalysed by UDPglucose 6-dehydrogenase: SPP_0210, SPP_0393.
Ethanol <=> Acetaldehyde. Ethanol + NAD+ <=> Acetaldehyde + NADH + H+ (R00754, EC 1.1.1.1). Catalysed by acetaldehyde dehydrogenase / alcohol dehydrogenase: SPP_2062; alcohol dehydrogenase, propanol-preferring: SPP_0334.
D-Fructose 1-phosphate <=> Glycerone phosphate. D-Fructose 1-phosphate <=> Glycerone phosphate + D-Glyceraldehyde (R02568, EC 4.1.2.13). Catalysed by fructose-bisphosphate aldolase, class II: fba.
alpha-D-Glucose <=> beta-D-Glucose (R01602, EC 5.1.3.3). Catalysed by aldose 1-epimerase: SPP_0130.
beta-D-Glucose <=> beta-D-Glucose 6-phosphate. ATP + beta-D-Glucose <=> ADP + beta-D-Glucose 6-phosphate (R01600, EC 2.7.1.2). Catalysed by glucokinase: SPP_0689.
alpha-D-Glucose <=> alpha-D-Glucose 6-phosphate. ATP + alpha-D-Glucose <=> ADP + alpha-D-Glucose 6-phosphate (R01786, EC 2.7.1.2). Catalysed by glucokinase: SPP_0689.
D-Glucose 1-phosphate <=> alpha-D-Glucose 6-phosphate (R00959, EC 5.4.2.2). Catalysed by phosphoglucomutase: SPP_1518.
Butanal <=> Butanoyl-CoA. Butanal + CoA + NAD+ <=> Butanoyl-CoA + NADH + H+ (R01172, EC 1.2.1.10). Catalysed by acetaldehyde dehydrogenase / alcohol dehydrogenase: SPP_2062.
Benzoyl phosphate <=> Benzoate. Benzoyl phosphate + H2O <=> Benzoate + Orthophosphate (R01421, EC 3.6.1.7). Catalysed by acylphosphatase: SPP_1995.
L-Homoserine <=> O-Phospho-L-homoserine. ATP + L-Homoserine <=> ADP + O-Phospho-L-homoserine (R01771, EC 2.7.1.39). Catalysed by homoserine kinase: thrB (SPP_1380).
O-Phospho-L-homoserine <=> L-Threonine. O-Phospho-L-homoserine + H2O <=> L-Threonine + Orthophosphate (R01466, EC 4.2.3.1). Catalysed by threonine synthase: thrC (SPP_2105).
L-Homoserine <=> L-Aspartate 4-semialdehyde. L-Homoserine + NAD+ <=> L-Aspartate 4-semialdehyde + NADH + H+ (R01773, EC 1.1.1.3). Catalysed by homoserine dehydrogenase: SPP_1381.
L-Homoserine <=> L-Aspartate 4-semialdehyde. L-Homoserine + NADP+ <=> L-Aspartate 4-semialdehyde + NADPH + H+ (R01775, EC 1.1.1.3). Catalysed by homoserine dehydrogenase: SPP_1381.
L-Homoserine <=> O-Succinyl-L-homoserine. Succinyl-CoA + L-Homoserine <=> CoA + O-Succinyl-L-homoserine (R01777, EC 2.3.1.46). Catalysed by homoserine O-succinyltransferase/O-acetyltransferase: metA (SPP_1599).
L-Rhamnulose <=> L-Rhamnulose 1-phosphate. ATP + L-Rhamnulose <=> ADP + L-Rhamnulose 1-phosphate (R03014, EC 2.7.1.5). Catalysed by rhamnulokinase: SPP_2218.
(S)-Lactate <=> Pyruvate. (S)-Lactate + NAD+ <=> Pyruvate + NADH + H+ (R00703, EC 1.1.1.27). Catalysed by L-lactate dehydrogenase: SPP_1258.
N-Succinyl-LL-2,6-diaminoheptanedioate <=> LL-2,6-Diaminoheptanedioate. N-Succinyl-LL-2,6-diaminoheptanedioate + H2O <=> Succinate + LL-2,6-Diaminoheptanedioate (R02734, EC 3.5.1.18). Catalysed by succinyl-diaminopimelate desuccinylase: SPP_0219.
meso-2,6-Diaminoheptanedioate <=> L-Lysine. meso-2,6-Diaminoheptanedioate <=> L-Lysine + CO2 (R00451, EC 4.1.1.20). Catalysed by diaminopimelate decarboxylase: SPP_1998.
L-Fucose <=> L-Fuculose (R03163, EC 5.3.1.25, 5.3.1.3). Catalysed by L-fucose/D-arabinose isomerase: fucI (SPP_2209).
L-Fuculose 1-phosphate <=> (S)-Lactaldehyde + Glycerone phosphate. L-Fuculose 1-phosphate <=> Glycerone phosphate + (S)-Lactaldehyde (R02262, EC 4.1.2.17). Catalysed by L-fuculose-phosphate aldolase: SPP_2217.
D-Fructose <=> D-Fructose 1-phosphate. Protein N(pi)-phospho-L-histidine + D-Fructose <=> Protein histidine + D-Fructose 1-phosphate (R03232, EC 2.7.1.202). Catalysed by fructose PTS system EIIA component: SPP_1641; fructose PTS system EIIBC or EIIC component: SPP_0885, SPP_1639.
D-Allulose 6-phosphate <=> D-Fructose 6-phosphate (R09031, EC 5.1.3.-). Catalysed by D-allulose-6-phosphate 3-epimerase: SPP_1638.
2,3,4,5-Tetrahydrodipicolinate <=> (2S,4S)-4-Hydroxy-2,3,4,5-tetrahydrodipicolinate. 2,3,4,5-Tetrahydrodipicolinate + NAD+ + H2O <=> (2S,4S)-4-Hydroxy-2,3,4,5-tetrahydrodipicolinate + NADH + H+ (R04198, EC 1.17.1.8). Catalysed by 4-hydroxy-tetrahydrodipicolinate reductase: dapB (SPP_1580).
2,3,4,5-Tetrahydrodipicolinate <=> (2S,4S)-4-Hydroxy-2,3,4,5-tetrahydrodipicolinate. 2,3,4,5-Tetrahydrodipicolinate + NADP+ + H2O <=> (2S,4S)-4-Hydroxy-2,3,4,5-tetrahydrodipicolinate + NADPH + H+ (R04199, EC 1.17.1.8). Catalysed by 4-hydroxy-tetrahydrodipicolinate reductase: dapB.
2,3,4,5-Tetrahydrodipicolinate <=> N-Succinyl-2-L-amino-6-oxoheptanedioate. Succinyl-CoA + 2,3,4,5-Tetrahydrodipicolinate + H2O <=> CoA + N-Succinyl-2-L-amino-6-oxoheptanedioate (R04365, EC 2.3.1.117). Catalysed by 2,3,4,5-tetrahydropyridine-2,6-dicarboxylate N-succinyltransferase: SPP_2152.
3-Sulfocatechol <=> 2-Hydroxymuconate. 3-Sulfocatechol + Oxygen + H2O <=> 2-Hydroxymuconate + Sulfite (R07795, EC 1.13.11.2). Catalysed by catechol 2,3-dioxygenase: SPP_0131.
trans-3-Chloro-2-propene-1-ol <=> trans-3-Chloroallyl aldehyde. trans-3-Chloro-2-propene-1-ol + NAD+ <=> trans-3-Chloroallyl aldehyde + NADH + H+ (R05233, EC 1.1.1.1). Catalysed by acetaldehyde dehydrogenase / alcohol dehydrogenase: SPP_2062; alcohol dehydrogenase, propanol-preferring: SPP_0334.
cis-3-Chloro-2-propene-1-ol <=> cis-3-Chloroallyl aldehyde. cis-3-Chloro-2-propene-1-ol + NAD+ <=> cis-3-Chloroallyl aldehyde + NADH + H+ (R05234, EC 1.1.1.1). Catalysed by acetaldehyde dehydrogenase / alcohol dehydrogenase: SPP_2062; alcohol dehydrogenase, propanol-preferring: SPP_0334.
3-Vinylcatechol <=> 2-Hydroxy-6-oxoocta-2,4,7-trienoate. 3-Vinylcatechol + Oxygen <=> 2-Hydroxy-6-oxoocta-2,4,7-trienoate (R05404, EC 1.13.11.2). Catalysed by catechol 2,3-dioxygenase: SPP_0131.
4-Chlorocatechol <=> 5-Chloro-2-hydroxymuconic semialdehyde. 4-Chlorocatechol + Oxygen <=> 5-Chloro-2-hydroxymuconic semialdehyde (R05406, EC 1.13.11.2). Catalysed by catechol 2,3-dioxygenase: SPP_0131.
1-Hydroxymethylnaphthalene <=> 1-Naphthaldehyde. 1-Hydroxymethylnaphthalene + NAD+ <=> 1-Naphthaldehyde + NADH + H+ (R06917, EC 1.1.1.1). Catalysed by acetaldehyde dehydrogenase / alcohol dehydrogenase: SPP_2062; alcohol dehydrogenase, propanol-preferring: SPP_0334.
(2-Naphthyl)methanol <=> 2-Naphthaldehyde. (2-Naphthyl)methanol + NAD+ <=> 2-Naphthaldehyde + NADH + H+ (R06927, EC 1.1.1.1). Catalysed by acetaldehyde dehydrogenase / alcohol dehydrogenase: SPP_2062; alcohol dehydrogenase, propanol-preferring: SPP_0334.

Other genes on the map:
SPP_2216: fucose operon FucU protein [K02431; EC 5.1.3.29]

The pathway described above: Microbial metabolism in diverse environments - Streptococcus pneumoniae P1031 (serotype 1)
KEGG pathway spp01120
Class: Pathway map

Modules complete in this genome:
Pentose phosphate pathway, oxidative phase, glucose-6P => ribulose-5P (M00006)
Ascorbate degradation, ascorbate => D-xylulose-5P (M00550)
Phosphate acetyltransferase-acetate kinase pathway, acetyl-CoA => acetate (M00579)
